Path2Models BMID000000140806: Xylene degradation
Organism: Xanthomonas oryzae pv. oryzae (strain PXO99A)
1 reaction and 1 gene.
The model assigns no subsystems; reactions are grouped by the KEGG pathway of their KEGG reaction, so a group may be only a fragment of its pathway. Arrows are two-way because the pipeline did not curate directions.

1. R05247 (MNXR15981_i), EC 1.13.11.-, 1.14.12.-
   H(+) + NADH(2-) + dioxygen + p-cumate ⇌ cis-5,6-dihydroxy-4-isopropylcyclohexa-1,3-dienecarboxylate + NAD(+)  (intracellular)
   Genes: PXO_01974
   KEGG R05247